Reactions with no subsystem in an organism or community that the file does not name
Subsystem of P2_G9 (Mvgnu/glyclact), a genome-scale metabolic model of an organism or community that the file does not name. It holds 12 reactions and 14 genes.

1. Acyl-CoA dehydrogenase (decanoyl-CoA) (ACOAD4), EC 1.3.99.3
   Decanoyl-CoA (n-C10:0CoA) + NAD+ => Trans-Dec-2-enoyl-CoA + H+ + NADH  (cytosol)
   Genes: KEHDBFFF_03460

2. Acyl-CoA dehydrogenase (dodecanoyl-CoA) (ACOAD5)
   Dodecanoyl-CoA (n-C12:0CoA) + NAD+ => Trans-Dodec-2-enoyl-CoA + H+ + NADH  (cytosol)
   Genes: KEHDBFFF_03460

3. Phosphoadenylyl selenate reductase  thioredoxin (ADSELR)
   3'-Phosphoadenylylselenate + Reduced thioredoxin => 2 H+ + Adenosine 3',5'-bisphosphate + Selenite + Oxidized thioredoxin  (cytosol)
   Genes: KEHDBFFF_00197

4. L-alanine dehydrogenase (ALAD_L2)
   2 H+ + NADH + Ammonia + Pyruvate => L-Alanine + H2O + NAD+  (cytosol)

5. Biomass reaction (Growth)
   0.000223 10-Formyltetrahydrofolate + 0.513689 L-Alanine + 0.000223 S-Adenosyl-L-methionine + 0.295792 L-Arginine + 0.241055 L-Asparagine + 0.241055 L-Aspartate + 54.1248 ATP + 0.005205 Calcium + 0.005205 Chloride + 0.000576 CoA + 0.0001 Co2+ + 0.133508 CTP + 0.000709 Copper + 0.09158 L-Cysteine + 0.026166 DATP + 0.027017 DCTP + 0.027017 DGTP + 0.026166 DTTP + 0.000223 FAD + 0.006715 Fe2+ + 0.007808 Iron (Fe3+) + 0.26316 L-Glutamine + 0.26316 L-Glutamate + 0.612638 Glycine + 0.215096 GTP + 48.6015 H2O + 0.094738 L-Histidine + 0.290529 L-Isoleucine + 0.195193 Potassium + 0.450531 L-Leucine + 0.343161 L-Lysine + 0.153686 L-Methionine + 0.008675 Magnesium + 0.000223 5,10-Methylenetetrahydrofolate + 0.000691 Manganese + 0.0001 Menaquinol 8 + 0.001831 NAD+ + 0.000447 NADP+ + 0.185265 L-Phenylalanine + 0.221055 L-Proline + 0.000223 Pyridoxal 5'-phosphate + 0.000223 Riboflavin C17H20N4O6 + 0.215792 L-Serine + 0.004338 Sulfate + 0.000223 5,6,7,8-Tetrahydrofolate + 0.000223 Thiamine diphosphate + 0.253687 L-Threonine + 0.056843 L-Tryptophan + 0.137896 L-Tyrosine + 0.1 Undecaprenyl-diphospho-N-acetylmuramoyl-(N-acetylglucosamine)-L-ala-D-glu-meso-2,6-diaminopimeloyl-D-ala-D-ala + 0.144104 UTP + 0.423162 L-Valine + 0.000341 Zinc => 53.95 ADP + 53.95 H+ + 53.9457 Phosphate + 0.773903 Diphosphate  (cytosol)

6. AMP deaminase (AMPD2)
   AMP + H2O => IMP + Ammonia  (cytosol)
   Genes: KEHDBFFF_03859

7. Flavodoxin reductase (NADPH) (FLDR), EC 1.19.1.1
   Flavodoxin (oxidized) - obsolete + H+ + NADPH => Flavodoxin (reduced) - obsolete + NADP+  (cytosol)
   Genes: KEHDBFFF_00390 or (KEHDBFFF_00390 and KEHDBFFF_01317) or (KEHDBFFF_01317 and KEHDBFFF_01702)

8. Glutaredoxin reductase (GRXR), EC 1.8.4.2
   Glutaredoxin (oxidized) + 2 Reduced glutathione => Glutaredoxin (reduced) + Oxidized glutathione  (cytosol)
   Genes: KEHDBFFF_00572 or KEHDBFFF_00736 or KEHDBFFF_01207 or KEHDBFFF_01355 or KEHDBFFF_04288

9. Carboxylic acid dissociation (H2CO3D2)
   H+ + Bicarbonate <=> Carbonic acid  (cytosol)
   Genes: none (spontaneous)

10. NADH peroxidase (NADHPO), EC 1.11.1.1
   Hydrogen peroxide + H+ + NADH => 2 H2O + NAD+  (cytosol)
   Genes: KEHDBFFF_00326 and KEHDBFFF_00327

11. L-phenylalanine oxidoreductase (decarboxylating) (PHEOR)
   O2 + L-Phenylalanine => CO2 + H2O + 2 Phenylacetamide  (cytosol)

12. Phosphonate hydrogenase (periplasm) (PPTHpp)
   H2O + Phosphonate => Hydrogen + Phosphate  (periplasm)
   Genes: KEHDBFFF_00225